One subsystem of AGORA2 Paeniclostridium sordellii VPI 9048, a genome-scale metabolic model of Paeniclostridium sordellii VPI 9048, version 2.01: 6 reactions and 9 genes.
Reactions are grouped by the subsystem they have in other AGORA2 strains.

reaction | equation | compartment | EC | gene rule | PMID
ATP synthase (four protons for one ATP) | ADP [cytoplasm] + 4 proton [extracellular] + hydrogenphosphate [cytoplasm] => ATP [cytoplasm] + Water [cytoplasm] + 3 proton [cytoplasm] | several | 3.6.3.14 | unknown gene and Paeniclostridium_sordellii_VPI_9048__.RAST.CDS.3405 and Paeniclostridium_sordellii_VPI_9048__.RAST.CDS.3397 and Paeniclostridium_sordellii_VPI_9048__.RAST.CDS.3399 and unknown genes and Paeniclostridium_sordellii_VPI_9048__.RAST.CDS.3401 and Paeniclostridium_sordellii_VPI_9048__.RAST.CDS.3398 and Paeniclostridium_sordellii_VPI_9048__.RAST.CDS.3400 | -
cytochrome oxidase bd (ubiquinol-8: 2 protons) | 2 proton [cytoplasm] + 0.5 O2 [cytoplasm] + Ubiquinol-8 [cytoplasm] => Water [cytoplasm] + 2 proton [extracellular] + Ubiquinone-8 [cytoplasm] | several | 1.10.3.14 | Paeniclostridium_sordellii_VPI_9048__.RAST.CDS.2770 and unknown genes | -
hydrogen:ferredoxin oxidoreductase | Reduced ferredoxin => Oxidized ferredoxin + Hydrogen | cytoplasm | 1.12.7.2 | - | -
NADH dehydrogenase (menaquinone-8 & 0 protons) | proton + Menaquinone 8 + Nicotinamide adenine dinucleotide - reduced => Menaquinol 8 + Nicotinamide adenine dinucleotide | cytoplasm | 1.6.5.3 | Paeniclostridium_sordellii_VPI_9048__.RAST.CDS.2590 or Paeniclostridium_sordellii_VPI_9048__.RAST.CDS.2113 | -
NADH dehydrogenase (ubiquinone-8 ) | proton + Nicotinamide adenine dinucleotide - reduced + Ubiquinone-8 => Nicotinamide adenine dinucleotide + Ubiquinol-8 | cytoplasm | 1.6.5.3 | Paeniclostridium_sordellii_VPI_9048__.RAST.CDS.2590 or Paeniclostridium_sordellii_VPI_9048__.RAST.CDS.2113 | -
NADH dehydrogenase (demethylmenaquinone-8 & 0 protons) | 2-Demethylmenaquinone 8 + proton + Nicotinamide adenine dinucleotide - reduced => 2-Demethylmenaquinol 8 + Nicotinamide adenine dinucleotide | cytoplasm | 1.6.5.3 | Paeniclostridium_sordellii_VPI_9048__.RAST.CDS.2590 or Paeniclostridium_sordellii_VPI_9048__.RAST.CDS.2113 | -

Genes: Paeniclostridium_sordellii_VPI_9048__.RAST.CDS.3405, Paeniclostridium_sordellii_VPI_9048__.RAST.CDS.3397, Paeniclostridium_sordellii_VPI_9048__.RAST.CDS.3399, Paeniclostridium_sordellii_VPI_9048__.RAST.CDS.3401, Paeniclostridium_sordellii_VPI_9048__.RAST.CDS.3398, Paeniclostridium_sordellii_VPI_9048__.RAST.CDS.3400, Paeniclostridium_sordellii_VPI_9048__.RAST.CDS.2770, Paeniclostridium_sordellii_VPI_9048__.RAST.CDS.2590, Paeniclostridium_sordellii_VPI_9048__.RAST.CDS.2113

Subsystem: Respiration